# Cardiolipin Biosynthesis CL(20:4(5Z,8Z,11Z,14Z)/20:4(5Z,8Z,11Z,14Z)/22:5(4Z,7Z,10Z,13Z,16Z)/22:6(4Z,7Z,10Z,13Z,16Z,19Z)) (SMP0072136, PW073152)

Organism: Mus musculus
Category: Metabolic

## Description
Cardiolipin (CL) is an important component of the inner mitochondrial membrane where it constitutes about 20% of the total lipid composition. It is essential for the optimal function of numerous enzymes that are involved in mitochondrial energy metabolism (Wikipedia). Cardiolipin biosynthesis occurs mainly in the mitochondria, but there also exists an alternative synthesis route for CDP-diacylglycerol that takes place in the endoplasmic reticulum. This second route may supplement this pathway. All membrane-localized enzymes are coloured dark green in the image. First, dihydroxyacetone phosphate (or glycerone phosphate) from glycolysis is used by the cytosolic enzyme glycerol-3-phosphate dehydrogenase [NAD(+)] to synthesize sn-glycerol 3-phosphate. Second, the mitochondrial outer membrane enzyme glycerol-3-phosphate acyltransferase esterifies an acyl-group to the sn-1 position of sn-glycerol 3-phosphate to form 1-acyl-sn-glycerol 3-phosphate (lysophosphatidic acid or LPA). Third, the enzyme 1-acyl-sn-glycerol-3-phosphate acyltransferase converts LPA into phosphatidic acid (PA or 1,2-diacyl-sn-glycerol 3-phosphate) by esterifying an acyl-group to the sn-2 position of the glycerol backbone. PA is then transferred to the inner mitochondrial membrane to continue cardiolipin synthesis. Fourth, magnesium-dependent phosphatidate cytidylyltransferase catalyzes the conversion of PA into CDP-diacylglycerol. Fifth, CDP-diacylglycerol--glycerol-3-phosphate 3-phosphatidyltransferase synthesizes phosphatidylglycerophosphate (PGP). Sixth, phosphatidylglycerophosphatase and protein-tyrosine phosphatase dephosphorylates PGP to form phosphatidylglycerol (PG). Last, cardiolipin synthase catalyzes the synthesis of cardiolipin by transferring a phosphatidyl group from a second CDP-diacylglycerol to PG. It requires a divalent metal cation cofactor.

## Steps
1. NADH + Dihydroxyacetone phosphate + Hydrogen Ion => NAD + Glycerol 3-phosphate; catalyst: Glycerol-3-phosphate dehydrogenase [NAD(+)], cytoplasmic (Gpd1)
2. Arachidonyl-CoA + Glycerol 3-phosphate => Coenzyme A + LPA(20:4(5Z,8Z,11Z,14Z)/0:0); catalyst: Glycerol-3-phosphate acyltransferase 1, mitochondrial (Gpam)
3. LPA(20:4(5Z,8Z,11Z,14Z)/0:0) + Arachidonyl-CoA => Coenzyme A + PA(20:4(5Z,8Z,11Z,14Z)/20:4(5Z,8Z,11Z,14Z)); catalyst: 1-acyl-sn-glycerol-3-phosphate acyltransferase epsilon (Agpat5)
4. Transport: PA(20:4(5Z,8Z,11Z,14Z)/20:4(5Z,8Z,11Z,14Z)) [Mitochondrial Outer Membrane] => PA(20:4(5Z,8Z,11Z,14Z)/20:4(5Z,8Z,11Z,14Z)) [Mitochondrial Inner Membrane]
5. Cytidine triphosphate + PA(20:4(5Z,8Z,11Z,14Z)/20:4(5Z,8Z,11Z,14Z)) => Pyrophosphate + CDP-DG(20:4(5Z,8Z,11Z,14Z)/20:4(5Z,8Z,11Z,14Z)); catalyst: Phosphatidate cytidylyltransferase 2 (Cds2); EC 2.7.7.41
6. CDP-DG(20:4(5Z,8Z,11Z,14Z)/20:4(5Z,8Z,11Z,14Z)) + Glycerol 3-phosphate => Cytidine monophosphate + PGP(20:4(5Z,8Z,11Z,14Z)/20:4(5Z,8Z,11Z,14Z)); catalyst: CDP-diacylglycerol--glycerol-3-phosphate 3-phosphatidyltransferase, mitochondrial (Pgs1); EC 2.7.8.5
7. Water + PGP(20:4(5Z,8Z,11Z,14Z)/20:4(5Z,8Z,11Z,14Z)) => Phosphate + PG(20:4(5Z,8Z,11Z,14Z)/20:4(5Z,8Z,11Z,14Z)); catalyst: Phosphatidylglycerophosphatase and protein-tyrosine phosphatase 1 (Ptpmt1)
8. CDP-DG(22:5(4Z,7Z,10Z,13Z,16Z)/22:6(4Z,7Z,10Z,13Z,16Z,19Z)) + PG(20:4(5Z,8Z,11Z,14Z)/20:4(5Z,8Z,11Z,14Z)) => Cytidine monophosphate + CL(20:4(5Z,8Z,11Z,14Z)/20:4(5Z,8Z,11Z,14Z)/22:5(4Z,7Z,10Z,13Z,16Z)/22:6(4Z,7Z,10Z,13Z,16Z,19Z)); catalyst: Cardiolipin synthase (CMP-forming) (Crls1)

## Linked pathways
Glycolysis via Dihydroxyacetone phosphate

## Proteins
Glycerol-3-phosphate acyltransferase 1, mitochondrial (Gpam, Q61586); Phosphatidylglycerophosphatase and protein-tyrosine phosphatase 1 (Ptpmt1, Q66GT5); CDP-diacylglycerol--glycerol-3-phosphate 3-phosphatidyltransferase, mitochondrial (Pgs1, Q8BHF7); Phosphatidate cytidylyltransferase 2 (Cds2, Q99L43); 1-acyl-sn-glycerol-3-phosphate acyltransferase epsilon (Agpat5, Q9D1E8); Cardiolipin synthase (CMP-forming) (Crls1, Q80ZM8); Glycerol-3-phosphate dehydrogenase [NAD(+)], cytoplasmic (Gpd1, P13707)

## Metabolites
Arachidonyl-CoA; CDP-DG(20:4(5Z,8Z,11Z,14Z)/20:4(5Z,8Z,11Z,14Z)); CDP-DG(22:5(4Z,7Z,10Z,13Z,16Z)/22:6(4Z,7Z,10Z,13Z,16Z,19Z)); CL(20:4(5Z,8Z,11Z,14Z)/20:4(5Z,8Z,11Z,14Z)/22:5(4Z,7Z,10Z,13Z,16Z)/22:6(4Z,7Z,10Z,13Z,16Z,19Z)); Coenzyme A; Cytidine monophosphate; Cytidine triphosphate; Dihydroxyacetone phosphate; Glycerol 3-phosphate; Hydrogen Ion; LPA(20:4(5Z,8Z,11Z,14Z)/0:0); NAD; NADH; PA(20:4(5Z,8Z,11Z,14Z)/20:4(5Z,8Z,11Z,14Z)); PG(20:4(5Z,8Z,11Z,14Z)/20:4(5Z,8Z,11Z,14Z)); PGP(20:4(5Z,8Z,11Z,14Z)/20:4(5Z,8Z,11Z,14Z)); Phosphate; Pyrophosphate; Water